A KEGG organism pathway
Organism: Salmonella enterica subsp. enterica serovar Gallinarum/pullorum CDC1983-67 (Prokaryotes > Bacteria > Enterobacteria > Salmonella)
Derived from the reference map by orthology, which does not show that the pathway is active here.

Reactions
Succinate semialdehyde => Succinate. Succinate semialdehyde + NAD+ + H2O <=> Succinate + NADH + H+ (R00713, EC 1.2.1.16, 1.2.1.24). Catalysed by succinate-semialdehyde dehydrogenase / glutarate-semialdehyde dehydrogenase: gabD (SPUCDC_2771); succinate-semialdehyde dehydrogenase: yneI (SPUCDC_1342).
Succinate semialdehyde => Succinate. Succinate semialdehyde + NADP+ + H2O <=> Succinate + NADPH + H+ (R00714, EC 1.2.1.16, 1.2.1.79). Catalysed by succinate-semialdehyde dehydrogenase / glutarate-semialdehyde dehydrogenase: gabD; succinate-semialdehyde dehydrogenase: yneI.
L-Glutamate <=> Ammonia + 2-Oxoglutarate. L-Glutamate + NAD+ + H2O <=> 2-Oxoglutarate + Ammonia + NADH + H+ (R00243, EC 1.4.1.3). Catalysed by glutamate dehydrogenase (NAD(P)+): SPUCDC_1610.
L-Glutamate <=> Ammonia + 2-Oxoglutarate. L-Glutamate + NADP+ + H2O <=> 2-Oxoglutarate + Ammonia + NADPH + H+ (R00248, EC 1.4.1.13, 1.4.1.3, 1.4.1.4). Catalysed by glutamate dehydrogenase (NAD(P)+): SPUCDC_1610; glutamate dehydrogenase (NADP+): gdhA (SPUCDC_1113); glutamate synthase (NADPH) large chain: gltB (SPUCDC_3326); glutamate synthase (NADPH) small chain: gltD (SPUCDC_3327).
L-Glutamine + 2-Oxoglutarate => L-Glutamate. 2 L-Glutamate + NADP+ <=> L-Glutamine + 2-Oxoglutarate + NADPH + H+ (R00114, EC 1.4.1.13). Catalysed by glutamate synthase (NADPH) large chain: gltB; glutamate synthase (NADPH) small chain: gltD.
L-Glutamate => L-Glutamine. ATP + L-Glutamate + Ammonia <=> ADP + Orthophosphate + L-Glutamine (R00253, EC 6.3.1.2). Catalysed by glutamine synthetase: glnA (SPUCDC_3650).
L-Glutamine => Ammonia + L-Glutamate. L-Glutamine + H2O <=> L-Glutamate + Ammonia (R00256, EC 3.5.1.2, 6.3.5.5). Catalysed by glutaminase: yneH (SPUCDC_1343); carbamoyl-phosphate synthase large subunit: carB (SPUCDC_0072); carbamoyl-phosphate synthase small subunit: carA (SPUCDC_0071).
L-Glutamine => Carbamoyl phosphate. 2 ATP + L-Glutamine + HCO3- + H2O <=> 2 ADP + Orthophosphate + L-Glutamate + Carbamoyl phosphate (R00575, EC 6.3.5.5). Catalysed by carbamoyl-phosphate synthase large subunit: carB; carbamoyl-phosphate synthase small subunit: carA.
2-Oxoglutaramate => 2-Oxoglutarate. 2-Oxoglutaramate + H2O <=> 2-Oxoglutarate + Ammonia (R00269, EC 3.5.1.3). Catalysed by omega-amidase: yafV (SPUCDC_2651).
L-Glutamine => D-Glucosamine 6-phosphate. L-Glutamine + D-Fructose 6-phosphate <=> L-Glutamate + D-Glucosamine 6-phosphate (R00768, EC 2.6.1.16). Catalysed by glutamine---fructose-6-phosphate transaminase (isomerizing): glmS (SPUCDC_3695).
L-Glutamine => 5-Phosphoribosylamine. 5-Phosphoribosylamine + Diphosphate + L-Glutamate <=> L-Glutamine + 5-Phospho-alpha-D-ribose 1-diphosphate + H2O (R01072, EC 2.4.2.14). Catalysed by amidophosphoribosyltransferase: purF (SPUCDC_0523).
(S)-1-Pyrroline-5-carboxylate <=> L-Glutamate. (S)-1-Pyrroline-5-carboxylate + NAD+ + 2 H2O <=> L-Glutamate + NADH + H+ (R00707, EC 1.2.1.88). Catalysed by RHH-type transcriptional regulator, proline utilization regulon repressor / proline dehydrogenase / delta 1-pyrroline-5-carboxylate dehydrogenase: SPUCDC_1920.
(S)-1-Pyrroline-5-carboxylate <=> L-Glutamate. (S)-1-Pyrroline-5-carboxylate + NADP+ + 2 H2O <=> L-Glutamate + NADPH + H+ (R00708, EC 1.2.1.88). Catalysed by RHH-type transcriptional regulator, proline utilization regulon repressor / proline dehydrogenase / delta 1-pyrroline-5-carboxylate dehydrogenase: SPUCDC_1920.
L-Alanine <=> Pyruvate. L-Alanine + 2-Oxoglutarate <=> Pyruvate + L-Glutamate (R00258, EC 2.6.1.2). Catalysed by alanine-synthesizing transaminase: yfbQ (SPUCDC_0557).
2-Oxosuccinamate => Oxaloacetate. 2-Oxosuccinamate + H2O <=> Oxaloacetate + Ammonia (R00348, EC 3.5.1.3). Catalysed by omega-amidase: yafV.
L-Aspartate <=> Oxaloacetate. L-Aspartate + 2-Oxoglutarate <=> Oxaloacetate + L-Glutamate (R00355, EC 2.6.1.1). Catalysed by aspartate aminotransferase: aspC (SPUCDC_1995).
L-Aspartate => Oxaloacetate. L-Aspartate + H2O + Oxygen <=> Oxaloacetate + Ammonia + Hydrogen peroxide (R00357, EC 1.4.3.16). Catalysed by L-aspartate oxidase: nadB (SPUCDC_0285).
L-Aspartate => L-Asparagine. ATP + L-Aspartate + Ammonia <=> AMP + Diphosphate + L-Asparagine (R00483, EC 6.3.1.1). Catalysed by aspartate--ammonia ligase: asnA (SPUCDC_3676).
L-Asparagine => L-Aspartate. L-Asparagine + H2O <=> L-Aspartate + Ammonia (R00485, EC 3.5.1.1). Catalysed by L-asparaginase: ansA (SPUCDC_1108), ansB (SPUCDC_3094), SPUCDC_3961; L-asparaginase / beta-aspartyl-peptidase: ybiK (SPUCDC_2110).
L-Aspartate => Fumarate. L-Aspartate <=> Fumarate + Ammonia (R00490, EC 4.3.1.1). Catalysed by aspartate ammonia-lyase: aspA (SPUCDC_4304).
L-Aspartate <=> D-Aspartate (R00491, EC 5.1.1.13). Catalysed by aspartate racemase: SPUCDC_4485.
L-Aspartate <=> L-Asparagine. ATP + L-Aspartate + L-Glutamine + H2O <=> AMP + Diphosphate + L-Asparagine + L-Glutamate (R00578, EC 6.3.5.4). Catalysed by asparagine synthase (glutamine-hydrolysing): asnB (SPUCDC_2271).
L-Aspartate => N6-(1,2-Dicarboxyethyl)-AMP. GTP + IMP + L-Aspartate <=> GDP + Orthophosphate + N6-(1,2-Dicarboxyethyl)-AMP (R01135, EC 6.3.4.4). Catalysed by adenylosuccinate synthase: purA (SPUCDC_4342).
N6-(1,2-Dicarboxyethyl)-AMP => Fumarate. N6-(1,2-Dicarboxyethyl)-AMP <=> Fumarate + AMP (R01083, EC 4.3.2.2). Catalysed by adenylosuccinate lyase: purB (SPUCDC_1036).
L-Aspartate => N-Carbamoyl-L-aspartate. Carbamoyl phosphate + L-Aspartate <=> Orthophosphate + N-Carbamoyl-L-aspartate (R01397, EC 2.1.3.2). Catalysed by aspartate carbamoyltransferase catalytic subunit: pyrB (SPUCDC_4421); aspartate carbamoyltransferase regulatory subunit: pyrI (SPUCDC_4420).
L-Aspartate => N-(L-Arginino)succinate. ATP + L-Citrulline + L-Aspartate <=> AMP + Diphosphate + N-(L-Arginino)succinate (R01954, EC 6.3.4.5). Catalysed by argininosuccinate synthase: argG (SPUCDC_3284).
N-(L-Arginino)succinate => Fumarate. N-(L-Arginino)succinate <=> Fumarate + L-Arginine (R01086, EC 4.3.2.1). Catalysed by argininosuccinate lyase: argH (SPUCDC_3520).

Compounds on the reference map, across all species
Ammonia; Pyruvate; L-Glutamate; 2-Oxoglutarate; Oxaloacetate; L-Alanine; Succinate; L-Aspartate; L-Glutamine; Fumarate; L-Asparagine; Citrate; Carbamoyl phosphate; Succinate semialdehyde; 4-Aminobutanoate; D-Glucosamine 6-phosphate; D-Aspartate; N-Carbamoyl-L-aspartate; 2-Oxoglutaramate; N-Acetyl-L-aspartate; 2-Oxosuccinamate; 5-Phosphoribosylamine; N-(L-Arginino)succinate; N6-(1,2-Dicarboxyethyl)-AMP; (S)-1-Pyrroline-5-carboxylate; N-Acetylaspartylglutamate; beta-Citryl-L-glutamate; N-Acetylaspartylglutamylglutamate

Name of this pathway: Alanine, aspartate and glutamate metabolism - Salmonella enterica subsp. enterica serovar Gallinarum/pullorum CDC1983-67
KEGG pathway sega00250
Class: Metabolism > Amino acid metabolism

Related pathways
Glycolysis / Gluconeogenesis; Citrate cycle (TCA cycle); Arginine biosynthesis; Purine metabolism; Pyrimidine metabolism; Glycine, serine and threonine metabolism; Monobactam biosynthesis; Lysine biosynthesis; Arginine and proline metabolism; Histidine metabolism; beta-Alanine metabolism; Cyanoamino acid metabolism; D-Amino acid metabolism; Glutathione metabolism; Amino sugar and nucleotide sugar metabolism; Pyruvate metabolism; Glyoxylate and dicarboxylate metabolism; Butanoate metabolism; C5-Branched dibasic acid metabolism; Nicotinate and nicotinamide metabolism; Pantothenate and CoA biosynthesis; Porphyrin metabolism; Nitrogen metabolism
